GCA_023347275.1 (dienerlab/2026_strain_course): L-glutamate degradation II
Organism: an organism or community that the file does not name
8 reactions and 5 genes.

1. L-Aspartate:2-oxoglutarate aminotransferase (rxn00260_c0), EC 2.6.1.1, 2.6.1.57, 2.6.1.27
   2-Oxoglutarate + L-Aspartate ⇌ L-Glutamate + Oxaloacetate  (cytosol)
   Genes: CP094468_1_1267 or CP094468_1_2334 or CP094468_1_872

2. L-Phenylalanine:2-oxoglutarate aminotransferase (rxn00493_c0), EC 2.6.1.1, 2.6.1.57, 2.6.1.27
   2-Oxoglutarate + L-Phenylalanine ⇌ L-Glutamate + Phenylpyruvate  (cytosol)
   Genes: CP094468_1_1267 or CP094468_1_2334 or CP094468_1_872

3. L-Tyrosine:2-oxoglutarate aminotransferase (rxn00527_c0), EC 2.6.1.1, 2.6.1.57, 2.6.1.27
   2-Oxoglutarate + L-Tyrosine ⇌ L-Glutamate + p-hydroxyphenylpyruvate  (cytosol)
   Genes: CP094468_1_1267 or CP094468_1_2334 or CP094468_1_872

4. L-Cysteine:2-oxoglutarate aminotransferase (rxn00647_c0), EC 2.6.1.1, 2.6.1.57, 2.6.1.27
   2-Oxoglutarate + L-Cysteine ⇌ L-Glutamate + Mercaptopyruvate  (cytosol)
   Genes: CP094468_1_1267 or CP094468_1_2334 or CP094468_1_872

5. L-Cysteate:2-oxoglutarate aminotransferase (rxn01757_c0), EC 2.6.1.1, 2.6.1.57, 2.6.1.27
   2-Oxoglutarate + L-Cysteate ⇌ L-Glutamate + 3-Sulfopyruvate  (cytosol)
   Genes: CP094468_1_1267 or CP094468_1_2334 or CP094468_1_872

6. 3-Sulfino-L-alanine:2-oxoglutarate aminotransferase (rxn01906_c0), EC 2.6.1.1, 2.6.1.57, 2.6.1.27
   2-Oxoglutarate + 3-Sulfinoalanine ⇌ L-Glutamate + 3-Sulfinopyruvate  (cytosol)
   Genes: CP094468_1_1267 or CP094468_1_2334 or CP094468_1_872

7. L-erythro-4-Hydroxyglutamate:2-oxoglutarate aminotransferase (rxn15507_c0), EC 2.6.1.1, 2.6.1.57, 2.6.1.27
   2-Oxoglutarate + (2S,4R)-2-amino-4-hydroxypentanedioate ⇌ L-Glutamate + (2R)-2-hydroxy-4-oxopentanedioate  (cytosol)
   Genes: CP094468_1_1267 or CP094468_1_2334 or CP094468_1_872

8. L-Aspartate ammonia-lyase (rxn00347_c0), EC 3.5.1.38, 3.5.1.1
   L-Aspartate → NH3 + Fumarate  (cytosol)
   Genes: CP094468_1_191 or CP094468_1_704